Lysine degradation - Psychrobacillus sp. L3
KEGG pathway psyl00310
Organism: Psychrobacillus sp. L3 (Prokaryotes > Bacteria > Bacilli > Psychrobacillus)
Genes are placed on KEGG's reference pathway by orthology. The organism may not use every step.
Only part of this genome's gene assignments is listed here.
Class: Metabolism > Amino acid metabolism

## Reactions
- Enzyme N6-(dihydrolipoyl)lysine => Enzyme N6-(lipoyl)lysine. Enzyme N6-(dihydrolipoyl)lysine + NAD+ <=> Enzyme N6-(lipoyl)lysine + NADH + H+ (R07618, EC 1.8.1.4). Catalysed by dihydrolipoyl dehydrogenase: lpdA (ACEPXD_10820).
